# RNA polymerase - Alteromonas mediterranea U4
KEGG pathway amal03020
Organism: Alteromonas mediterranea U4 (Prokaryotes > Bacteria > other Gammaproteobacteria > Alteromonas)
The steps and any description are KEGG's general ones. This genome's genes are matched to them by orthology.
Class: Genetic Information Processing > Transcription

[Genes]
- rpoB (I607_17480): DNA-directed RNA polymerase subunit beta [K03043; EC 2.7.7.6]
- I607_17475: DNA-directed RNA polymerase subunit beta' [K03046; EC 2.7.7.6]
- I607_16820: DNA-directed RNA polymerase subunit alpha [K03040; EC 2.7.7.6]
- rpoZ (I607_00665): DNA-directed RNA polymerase subunit omega [K03060; EC 2.7.7.6]
